A KEGG organism pathway
Organism: Vibrio sp. D3 (Prokaryotes > Bacteria > other Gammaproteobacteria > Vibrio)
Genes are placed on KEGG's reference pathway by orthology. The organism may not use every step.
Only part of this genome's gene assignments is listed here.

[Genes]
- rnc (ACHFJ9_20295): ribonuclease III [K03685; EC 3.1.26.3]
- orn (ACHFJ9_21810): oligoribonuclease [K13288; EC 3.1.-.-]

The pathway described above: Ribosome biogenesis in eukaryotes - Vibrio sp. D3
KEGG pathway vii03008
Class: Genetic Information Processing > Translation
